modelSCE_Glucoseoxidase (edkerk/pcSecYeastSpecies): Transport (part 37 of 47)
Organism: Saccharomyces cerevisiae S288C
9745 reactions and 290 genes.
The model file names no subsystems; reactions are grouped by the subsystem or pathway that their identifiers have in BiGG, VMH, KEGG or MetaCyc, so a group may be only a fragment of its pathway.

7810. export YPL135W subunit from m (YPL135W_subunit_export_m)
   YPL135W_subunit [mitochondrion] -> YPL135W_subunit [cytoplasm]

7811. YPL147W_Post_translation_PSTA_sec_BIP_NEFS_complex
   22 H2O [cytoplasm] + 22 ATP [cytoplasm] + YPL147W_translocate_3 [cytoplasm] -> 22 H+ [cytoplasm] + 22 phosphate [cytoplasm] + 22 ADP [cytoplasm] + YPL147W [endoplasmic reticulum]

7812. YPL147W_M9_Survaliancecplx formation of misfoled protein_Yos9p_Hrd1p_Hrd3p (YPL147W_ERADL_sec_Sbh1p_Sss1p_Ssh1p_Cdc48p_Ubx2p_Ufd1p_Npl4p_complex)
   8 Ubiquitin_for_Transfer [cytoplasm] + YPL147W_M9_misf_G5 [endoplasmic reticulum] -> 8 Ubiquitin [cytoplasm] + YPL147W_M9_misf_G6 [cytoplasm]

7813. YPL147W M9 ERAD sec Dsk2p Rad23p Png1p Uba1p complex (YPL147W_ERAD7A_sec_Dsk2p_Rad23p_Png1p_Uba1p_complex)
   YPL147W_M9_misf_G6 [cytoplasm] -> 6 N-acetyl-alpha-D-glucosamine 1-phosphate [cytoplasm] + 21 D-mannose [endoplasmic reticulum] + YPL147W_misfolding [cytoplasm]

7814. YPL147W_M8_COPII_common_ERGLA_Sec12p_Sar1p_Sec23p_Sec24p_Erv29p COPII formation (YPL147W_COPII_ERGL_sec_Sec13p_Sec31p_Sec16p_Sed4p_Sec5p_Sec17p_complex)
   YPL147W_M8_COP_coated [endoplasmic reticulum] -> YPL147W_M8_COP_coated [cytoplasm]

7815. YPL147W_M8_COPII_common_ERGLA_Ypt1p_Uso1p_bug1p_Bet3p_Bet5p_Trs20p_Trs23p_Trs31p_Trs33p COPII fusion (YPL147W_COPII_ERGL_sec_Ypt1p_Uso1p_bug1p_Bet3p_Bet5p_Trs20p_Trs23p_Trs31p_Trs33p_complex)
   H2O [cytoplasm] + GTP [cytoplasm] + YPL147W_M8_COP_coated [cytoplasm] -> H+ [cytoplasm] + phosphate [cytoplasm] + GDP [cytoplasm] + YPL147W_M8 [Golgi]

7816. YPL147W M8 GNG G4 mature transportFromGolgiToOthercompartment (YPL147W_transportFromGolgiToOthercompartment)
   YPL147W_M8_GNG_G4_mature [Golgi] -> YPL147W_folding [cytoplasm]

7817. Importing YPL148C into m (YPL148C_importing_m)
   YPL148C_peptide [cytoplasm] -> YPL148C_peptide [mitochondrion]

7818. export YPL148C subunit from m (YPL148C_subunit_export_m)
   YPL148C_subunit [mitochondrion] -> YPL148C_subunit [cytoplasm]

7819. Importing YPL172C into m (YPL172C_importing_m)
   YPL172C_peptide [cytoplasm] -> YPL172C_peptide [mitochondrion]

7820. export YPL172C subunit from m (YPL172C_subunit_export_m)
   YPL172C_subunit [mitochondrion] -> YPL172C_subunit [cytoplasm]

7821. YPL175W_Post_translation_PSTB_sec_Get1_Get2_complex
   YPL175W_translocate_2 [cytoplasm] -> YPL175W [endoplasmic reticulum]

7822. YPL175W_GPI_removes the acyl chain from the inositol_Bst1p (YPL175W_GPIRII_sec_Bst1p_complex)
   YPL175W_GPI_G1 [endoplasmic reticulum] -> palmitate [endoplasmic reticulum membrane] + YPL175W_GPI_G2 [endoplasmic reticulum]

7823. YPL175W GPI G6 ERADM sec Sbh1p Sss1p Ssh1p Cdc48p Ubx2p Ufd1p Npl4p complex (YPL175W_ERADM_sec_Sbh1p_Sss1p_Ssh1p_Cdc48p_Ubx2p_Ufd1p_Npl4p_complex)
   8 Ubiquitin_for_Transfer [cytoplasm] + YPL175W_GPI_G6_misf_G5 [endoplasmic reticulum] -> 8 Ubiquitin [cytoplasm] + YPL175W_GPI_G6_misf_G6 [cytoplasm]

7824. YPL175W_GPI_G6_COPII_GPI_ERGLB_Sec13p_Sec31p_Sec16p_Sed4p_Sec5p_Sec17p COPII formation (YPL175W_COPII_ERGL_sec_Sec13p_Sec31p_Sec16p_Sed4p_Sec5p_Sec17p_complex)
   YPL175W_GPI_G6_GPI_G1_COP [endoplasmic reticulum] -> YPL175W_GPI_G6_GPI_G2_COP [cytoplasm]

7825. YPL175W_GPI_G6_COPII_GPI_ERGLB_Ypt1p_Uso1p_bug1p_Bet3p_Bet5p_Trs20p_Trs23p_Trs31p_Trs33p COPII fusion (YPL175W_COPII_ERGL_sec_Ypt1p_Uso1p_bug1p_Bet3p_Bet5p_Trs20p_Trs23p_Trs31p_Trs33p_complex)
   H2O [cytoplasm] + GTP [cytoplasm] + YPL175W_GPI_G6_GPI_G2_COP [cytoplasm] -> H+ [cytoplasm] + phosphate [cytoplasm] + GDP [cytoplasm] + YPL175W_GPI_G6 [Golgi]

7826. YPL175W GPI G6 mature GLER COPI formation Arf1p Gea1p Gea2p Rer1p Erd2p Cop1p Sec26p Sec27p Sec21p Ret2p Sec28p Ret3p (YPL175W_GLER_COPI_formation_sec_Arf1p_Gea1p_Gea2p_Rer1p_Erd2p_Cop1p_Sec26p_Sec27p_Sec21p_Ret2p_Sec28p_Ret3p_complex)
   2 H2O [cytoplasm] + 2 GTP [cytoplasm] + YPL175W_GPI_G6_mature [Golgi] -> 2 H+ [cytoplasm] + 2 phosphate [cytoplasm] + 2 GDP [cytoplasm] + YPL175W_GPI_G6_mature_COPI_G1 [cytoplasm]

7827. YPL175W GPI G6 mature GLER COPI uncoating and fission Rer1p Ret2p Cop1p Sec27p Sec21p Bet1p (YPL175W_GLER_COPI_uncoating_and_fission_sec_Rer1p_Ret2p_Cop1p_Sec27p_Sec21p_Bet1p_complex)
   YPL175W_GPI_G6_mature_COPI_G1 [cytoplasm] -> YPL175W_mature [endoplasmic reticulum]

7828. YPL175W_GPI_G6_mature_GLER3_final demand (YPL175W_GLER3_Final_demand)
   YPL175W_mature [endoplasmic reticulum] -> YPL175W_folding [endoplasmic reticulum membrane]

7829. Importing YPL188W into m (YPL188W_importing_m)
   YPL188W_peptide [cytoplasm] -> YPL188W_peptide [mitochondrion]

7830. export YPL188W subunit from m (YPL188W_subunit_export_m)
   YPL188W_subunit [mitochondrion] -> YPL188W_subunit [cytoplasm]

7831. YPL189W Signal peptidase (YPL189W_co_translation_TC_sec_SPC_complex)
   H2O [cytoplasm] + YPL189W_translocate_3 [cytoplasm] -> YPL189W [endoplasmic reticulum] + YPL189W_sp [endoplasmic reticulum]

7832. YPL189W_export sp to cytosol (YPL189W_export_sp_to_c)
   YPL189W_sp [endoplasmic reticulum] -> YPL189W_sp [cytoplasm]

7833. YPL189W_ERADM_sec_Sbh1p_Sss1p_Ssh1p_Cdc48p_Ubx2p_Ufd1p_Npl4p_complex
   8 Ubiquitin_for_Transfer [cytoplasm] + YPL189W_misf_G5 [endoplasmic reticulum] -> 8 Ubiquitin [cytoplasm] + YPL189W_misf_G6 [cytoplasm]

7834. YPL189W_COPII_common_ERGLA_Sec12p_Sar1p_Sec23p_Sec24p_Erv29p COPII formation (YPL189W_COPII_ERGL_sec_Sec13p_Sec31p_Sec16p_Sed4p_Sec5p_Sec17p_complex)
   YPL189W_COP_coated [endoplasmic reticulum] -> YPL189W_COP_coated [cytoplasm]

7835. YPL189W_COPII_common_ERGLA_Ypt1p_Uso1p_bug1p_Bet3p_Bet5p_Trs20p_Trs23p_Trs31p_Trs33p COPII fusion (YPL189W_COPII_ERGL_sec_Ypt1p_Uso1p_bug1p_Bet3p_Bet5p_Trs20p_Trs23p_Trs31p_Trs33p_complex)
   H2O [cytoplasm] + GTP [cytoplasm] + YPL189W_COP_coated [cytoplasm] -> H+ [cytoplasm] + phosphate [cytoplasm] + GDP [cytoplasm] + YPL189W [Golgi]

7836. YPL189W mature GLER COPI formation Arf1p Gea1p Gea2p Rer1p Erd2p Cop1p Sec26p Sec27p Sec21p Ret2p Sec28p Ret3p (YPL189W_GLER_COPI_formation_sec_Arf1p_Gea1p_Gea2p_Rer1p_Erd2p_Cop1p_Sec26p_Sec27p_Sec21p_Ret2p_Sec28p_Ret3p_complex)
   2 H2O [cytoplasm] + 2 GTP [cytoplasm] + YPL189W_mature [Golgi] -> 2 H+ [cytoplasm] + 2 phosphate [cytoplasm] + 2 GDP [cytoplasm] + YPL189W_mature_COPI_G1 [cytoplasm]

7837. YPL189W mature GLER COPI uncoating and fission Rer1p Ret2p Cop1p Sec27p Sec21p Bet1p (YPL189W_GLER_COPI_uncoating_and_fission_sec_Rer1p_Ret2p_Cop1p_Sec27p_Sec21p_Bet1p_complex)
   YPL189W_mature_COPI_G1 [cytoplasm] -> YPL189W_mature [endoplasmic reticulum]

7838. Importing YPL206C into m (YPL206C_importing_m)
   YPL206C_peptide [cytoplasm] -> YPL206C_peptide [mitochondrion]

7839. export YPL206C subunit from m (YPL206C_subunit_export_m)
   YPL206C_subunit [mitochondrion] -> YPL206C_subunit [cytoplasm]

7840. Importing YPL212C into n (YPL212C_importing_n)
   YPL212C_peptide [cytoplasm] -> YPL212C_peptide [nucleus]

7841. export YPL212C subunit from n (YPL212C_subunit_export_n)
   YPL212C_subunit [nucleus] -> YPL212C_subunit [cytoplasm]

7842. YPL221W Signal peptidase (YPL221W_co_translation_TC_sec_SPC_complex)
   H2O [cytoplasm] + YPL221W_translocate_3 [cytoplasm] -> YPL221W [endoplasmic reticulum] + YPL221W_sp [endoplasmic reticulum]

7843. YPL221W_export sp to cytosol (YPL221W_export_sp_to_c)
   YPL221W_sp [endoplasmic reticulum] -> YPL221W_sp [cytoplasm]

7844. YPL221W M9 ERADM sec Sbh1p Sss1p Ssh1p Cdc48p Ubx2p Ufd1p Npl4p complex (YPL221W_ERADM_sec_Sbh1p_Sss1p_Ssh1p_Cdc48p_Ubx2p_Ufd1p_Npl4p_complex)
   8 Ubiquitin_for_Transfer [cytoplasm] + YPL221W_M9_misf_G5 [endoplasmic reticulum] -> 8 Ubiquitin [cytoplasm] + YPL221W_M9_misf_G6 [cytoplasm]

7845. YPL221W M9 ERAD sec Dsk2p Rad23p Png1p Uba1p complex (YPL221W_ERAD7A_sec_Dsk2p_Rad23p_Png1p_Uba1p_complex)
   YPL221W_M9_misf_G6 [cytoplasm] -> 4 N-acetyl-alpha-D-glucosamine 1-phosphate [cytoplasm] + 14 D-mannose [endoplasmic reticulum] + YPL221W_misfolding [cytoplasm]

7846. YPL221W_M8_COPII_common_ERGLA_Sec12p_Sar1p_Sec23p_Sec24p_Erv29p COPII formation (YPL221W_COPII_ERGL_sec_Sec13p_Sec31p_Sec16p_Sed4p_Sec5p_Sec17p_complex)
   YPL221W_M8_COP_coated [endoplasmic reticulum] -> YPL221W_M8_COP_coated [cytoplasm]

7847. YPL221W_M8_COPII_common_ERGLA_Ypt1p_Uso1p_bug1p_Bet3p_Bet5p_Trs20p_Trs23p_Trs31p_Trs33p COPII fusion (YPL221W_COPII_ERGL_sec_Ypt1p_Uso1p_bug1p_Bet3p_Bet5p_Trs20p_Trs23p_Trs31p_Trs33p_complex)
   H2O [cytoplasm] + GTP [cytoplasm] + YPL221W_M8_COP_coated [cytoplasm] -> H+ [cytoplasm] + phosphate [cytoplasm] + GDP [cytoplasm] + YPL221W_M8 [Golgi]

7848. YPL221W M8 GNG G4 mature GLER COPI formation Arf1p Gea1p Gea2p Rer1p Erd2p Cop1p Sec26p Sec27p Sec21p Ret2p Sec28p Ret3p (YPL221W_GLER_COPI_formation_sec_Arf1p_Gea1p_Gea2p_Rer1p_Erd2p_Cop1p_Sec26p_Sec27p_Sec21p_Ret2p_Sec28p_Ret3p_complex)
   2 H2O [cytoplasm] + 2 GTP [cytoplasm] + YPL221W_M8_GNG_G4_mature [Golgi] -> 2 H+ [cytoplasm] + 2 phosphate [cytoplasm] + 2 GDP [cytoplasm] + YPL221W_M8_GNG_G4_mature_COPI_G1 [cytoplasm]

7849. YPL221W M8 GNG G4 mature GLER COPI uncoating and fission Rer1p Ret2p Cop1p Sec27p Sec21p Bet1p (YPL221W_GLER_COPI_uncoating_and_fission_sec_Rer1p_Ret2p_Cop1p_Sec27p_Sec21p_Bet1p_complex)
   YPL221W_M8_GNG_G4_mature_COPI_G1 [cytoplasm] -> YPL221W_mature [endoplasmic reticulum]

7850. YPL221W_M8_GNG_G4_mature_GLER3_final demand (YPL221W_GLER3_Final_demand)
   YPL221W_mature [endoplasmic reticulum] -> YPL221W_folding [endoplasmic reticulum membrane]

7851. r_4695_1_complex_formation
   YPL221W_folding [endoplasmic reticulum membrane] -> r_4695_1_complex [cytoplasm]

7852. YPL227C Signal peptidase (YPL227C_co_translation_TC_sec_SPC_complex)
   H2O [cytoplasm] + YPL227C_translocate_3 [cytoplasm] -> YPL227C [endoplasmic reticulum] + YPL227C_sp [endoplasmic reticulum]

7853. YPL227C_export sp to cytosol (YPL227C_export_sp_to_c)
   YPL227C_sp [endoplasmic reticulum] -> YPL227C_sp [cytoplasm]

7854. YPL227C M9 ERADM sec Sbh1p Sss1p Ssh1p Cdc48p Ubx2p Ufd1p Npl4p complex (YPL227C_ERADM_sec_Sbh1p_Sss1p_Ssh1p_Cdc48p_Ubx2p_Ufd1p_Npl4p_complex)
   8 Ubiquitin_for_Transfer [cytoplasm] + YPL227C_M9_misf_G5 [endoplasmic reticulum] -> 8 Ubiquitin [cytoplasm] + YPL227C_M9_misf_G6 [cytoplasm]

7855. YPL227C M9 ERAD sec Dsk2p Rad23p Png1p Uba1p complex (YPL227C_ERAD7A_sec_Dsk2p_Rad23p_Png1p_Uba1p_complex)
   YPL227C_M9_misf_G6 [cytoplasm] -> 4 N-acetyl-alpha-D-glucosamine 1-phosphate [cytoplasm] + 14 D-mannose [endoplasmic reticulum] + YPL227C_misfolding [cytoplasm]

7856. YPL227C_M8_COPII_common_ERGLA_Sec12p_Sar1p_Sec23p_Sec24p_Erv29p COPII formation (YPL227C_COPII_ERGL_sec_Sec13p_Sec31p_Sec16p_Sed4p_Sec5p_Sec17p_complex)
   YPL227C_M8_COP_coated [endoplasmic reticulum] -> YPL227C_M8_COP_coated [cytoplasm]

7857. YPL227C_M8_COPII_common_ERGLA_Ypt1p_Uso1p_bug1p_Bet3p_Bet5p_Trs20p_Trs23p_Trs31p_Trs33p COPII fusion (YPL227C_COPII_ERGL_sec_Ypt1p_Uso1p_bug1p_Bet3p_Bet5p_Trs20p_Trs23p_Trs31p_Trs33p_complex)
   H2O [cytoplasm] + GTP [cytoplasm] + YPL227C_M8_COP_coated [cytoplasm] -> H+ [cytoplasm] + phosphate [cytoplasm] + GDP [cytoplasm] + YPL227C_M8 [Golgi]

7858. YPL227C M8 GNG G4 mature GLER COPI formation Arf1p Gea1p Gea2p Rer1p Erd2p Cop1p Sec26p Sec27p Sec21p Ret2p Sec28p Ret3p (YPL227C_GLER_COPI_formation_sec_Arf1p_Gea1p_Gea2p_Rer1p_Erd2p_Cop1p_Sec26p_Sec27p_Sec21p_Ret2p_Sec28p_Ret3p_complex)
   2 H2O [cytoplasm] + 2 GTP [cytoplasm] + YPL227C_M8_GNG_G4_mature [Golgi] -> 2 H+ [cytoplasm] + 2 phosphate [cytoplasm] + 2 GDP [cytoplasm] + YPL227C_M8_GNG_G4_mature_COPI_G1 [cytoplasm]

7859. YPL227C M8 GNG G4 mature GLER COPI uncoating and fission Rer1p Ret2p Cop1p Sec27p Sec21p Bet1p (YPL227C_GLER_COPI_uncoating_and_fission_sec_Rer1p_Ret2p_Cop1p_Sec27p_Sec21p_Bet1p_complex)
   YPL227C_M8_GNG_G4_mature_COPI_G1 [cytoplasm] -> YPL227C_mature [endoplasmic reticulum]

7860. YPL227C_M8_GNG_G4_mature_GLER3_final demand (YPL227C_GLER3_Final_demand)
   YPL227C_mature [endoplasmic reticulum] -> YPL227C_folding [endoplasmic reticulum membrane]

7861. r_4328_fwd_complex_formation
   YPL227C_folding [endoplasmic reticulum membrane] -> r_4328_fwd_complex [cytoplasm]

7862. r_4328_rvs_complex_formation
   YPL227C_folding [endoplasmic reticulum membrane] -> r_4328_rvs_complex [cytoplasm]

7863. r_4686_complex_formation
   YPL227C_folding [endoplasmic reticulum membrane] -> r_4686_complex [cytoplasm]

7864. YPL234C Signal peptidase (YPL234C_co_translation_TC_sec_SPC_complex)
   H2O [cytoplasm] + YPL234C_translocate_3 [cytoplasm] -> YPL234C [endoplasmic reticulum] + YPL234C_sp [endoplasmic reticulum]

7865. YPL234C_export sp to cytosol (YPL234C_export_sp_to_c)
   YPL234C_sp [endoplasmic reticulum] -> YPL234C_sp [cytoplasm]

7866. YPL234C_Survaliancecplx formation of misfoled protein_Yos9p_Hrd1p_Hrd3p (YPL234C_ERADL_sec_Sbh1p_Sss1p_Ssh1p_Cdc48p_Ubx2p_Ufd1p_Npl4p_complex)
   8 Ubiquitin_for_Transfer [cytoplasm] + YPL234C_misf_G5 [endoplasmic reticulum] -> 8 Ubiquitin [cytoplasm] + YPL234C_misf_G6 [cytoplasm]

7867. YPL234C_COPII_common_ERGLA_Sec12p_Sar1p_Sec23p_Sec24p_Erv29p COPII formation (YPL234C_COPII_ERGL_sec_Sec13p_Sec31p_Sec16p_Sed4p_Sec5p_Sec17p_complex)
   YPL234C_COP_coated [endoplasmic reticulum] -> YPL234C_COP_coated [cytoplasm]

7868. YPL234C_COPII_common_ERGLA_Ypt1p_Uso1p_bug1p_Bet3p_Bet5p_Trs20p_Trs23p_Trs31p_Trs33p COPII fusion (YPL234C_COPII_ERGL_sec_Ypt1p_Uso1p_bug1p_Bet3p_Bet5p_Trs20p_Trs23p_Trs31p_Trs33p_complex)
   H2O [cytoplasm] + GTP [cytoplasm] + YPL234C_COP_coated [cytoplasm] -> H+ [cytoplasm] + phosphate [cytoplasm] + GDP [cytoplasm] + YPL234C [Golgi]

7869. YPL234C mature LDSV Arf1p Sec3p Sec5p Sec6p Sec8p Sec10p Sec15p Exo70p Exo84p Sec4p Chc1p Clc1p (YPL234C_LDSV_sec_Arf1p_Sec3p_Sec5p_Sec6p_Sec8p_Sec10p_Sec15p_Exo70p_Exo84p_Sec4p_Chc1p_Clc1p_complex)
   H2O [cytoplasm] + GTP [cytoplasm] + YPL234C_mature [Golgi] -> H+ [cytoplasm] + phosphate [cytoplasm] + GDP [cytoplasm] + YPL234C_folding [cell envelope]

7870. YPL244C Signal peptidase (YPL244C_co_translation_TC_sec_SPC_complex)
   H2O [cytoplasm] + YPL244C_translocate_3 [cytoplasm] -> YPL244C [endoplasmic reticulum] + YPL244C_sp [endoplasmic reticulum]

7871. YPL244C_export sp to cytosol (YPL244C_export_sp_to_c)
   YPL244C_sp [endoplasmic reticulum] -> YPL244C_sp [cytoplasm]

7872. YPL244C M9 ERADM sec Sbh1p Sss1p Ssh1p Cdc48p Ubx2p Ufd1p Npl4p complex (YPL244C_ERADM_sec_Sbh1p_Sss1p_Ssh1p_Cdc48p_Ubx2p_Ufd1p_Npl4p_complex)
   8 Ubiquitin_for_Transfer [cytoplasm] + YPL244C_M9_misf_G5 [endoplasmic reticulum] -> 8 Ubiquitin [cytoplasm] + YPL244C_M9_misf_G6 [cytoplasm]

7873. YPL244C M9 ERAD sec Dsk2p Rad23p Png1p Uba1p complex (YPL244C_ERAD7A_sec_Dsk2p_Rad23p_Png1p_Uba1p_complex)
   YPL244C_M9_misf_G6 [cytoplasm] -> 2 N-acetyl-alpha-D-glucosamine 1-phosphate [cytoplasm] + 7 D-mannose [endoplasmic reticulum] + YPL244C_misfolding [cytoplasm]

7874. YPL244C_M8_COPII_common_ERGLA_Sec12p_Sar1p_Sec23p_Sec24p_Erv29p COPII formation (YPL244C_COPII_ERGL_sec_Sec13p_Sec31p_Sec16p_Sed4p_Sec5p_Sec17p_complex)
   YPL244C_M8_COP_coated [endoplasmic reticulum] -> YPL244C_M8_COP_coated [cytoplasm]

7875. YPL244C_M8_COPII_common_ERGLA_Ypt1p_Uso1p_bug1p_Bet3p_Bet5p_Trs20p_Trs23p_Trs31p_Trs33p COPII fusion (YPL244C_COPII_ERGL_sec_Ypt1p_Uso1p_bug1p_Bet3p_Bet5p_Trs20p_Trs23p_Trs31p_Trs33p_complex)
   H2O [cytoplasm] + GTP [cytoplasm] + YPL244C_M8_COP_coated [cytoplasm] -> H+ [cytoplasm] + phosphate [cytoplasm] + GDP [cytoplasm] + YPL244C_M8 [Golgi]

7876. YPL244C M8 GNG G4 mature GLER COPI formation Arf1p Gea1p Gea2p Rer1p Erd2p Cop1p Sec26p Sec27p Sec21p Ret2p Sec28p Ret3p (YPL244C_GLER_COPI_formation_sec_Arf1p_Gea1p_Gea2p_Rer1p_Erd2p_Cop1p_Sec26p_Sec27p_Sec21p_Ret2p_Sec28p_Ret3p_complex)
   2 H2O [cytoplasm] + 2 GTP [cytoplasm] + YPL244C_M8_GNG_G4_mature [Golgi] -> 2 H+ [cytoplasm] + 2 phosphate [cytoplasm] + 2 GDP [cytoplasm] + YPL244C_M8_GNG_G4_mature_COPI_G1 [cytoplasm]

7877. YPL244C M8 GNG G4 mature GLER COPI uncoating and fission Rer1p Ret2p Cop1p Sec27p Sec21p Bet1p (YPL244C_GLER_COPI_uncoating_and_fission_sec_Rer1p_Ret2p_Cop1p_Sec27p_Sec21p_Bet1p_complex)
   YPL244C_M8_GNG_G4_mature_COPI_G1 [cytoplasm] -> YPL244C_mature [endoplasmic reticulum]

7878. YPL244C_M8_GNG_G4_mature_GLER3_final demand (YPL244C_GLER3_Final_demand)
   YPL244C_mature [endoplasmic reticulum] -> YPL244C_folding [endoplasmic reticulum membrane]

7879. r_1271_complex_formation
   YPL244C_folding [endoplasmic reticulum membrane] -> r_1271_complex [cytoplasm]

7880. Importing YPL252C into m (YPL252C_importing_m)
   YPL252C_peptide [cytoplasm] -> YPL252C_peptide [mitochondrion]

7881. export YPL252C subunit from m (YPL252C_subunit_export_m)
   YPL252C_subunit [mitochondrion] -> YPL252C_subunit [cytoplasm]

7882. YPL265W_Post_translation_PSTA_sec_BIP_NEFS_complex
   15 H2O [cytoplasm] + 15 ATP [cytoplasm] + YPL265W_translocate_3 [cytoplasm] -> 15 H+ [cytoplasm] + 15 phosphate [cytoplasm] + 15 ADP [cytoplasm] + YPL265W [endoplasmic reticulum]

7883. YPL265W_Survaliancecplx formation of misfoled protein_Yos9p_Hrd1p_Hrd3p (YPL265W_ERADL_sec_Sbh1p_Sss1p_Ssh1p_Cdc48p_Ubx2p_Ufd1p_Npl4p_complex)
   8 Ubiquitin_for_Transfer [cytoplasm] + YPL265W_misf_G5 [endoplasmic reticulum] -> 8 Ubiquitin [cytoplasm] + YPL265W_misf_G6 [cytoplasm]

7884. YPL265W_COPII_common_ERGLA_Sec12p_Sar1p_Sec23p_Sec24p_Erv29p COPII formation (YPL265W_COPII_ERGL_sec_Sec13p_Sec31p_Sec16p_Sed4p_Sec5p_Sec17p_complex)
   YPL265W_COP_coated [endoplasmic reticulum] -> YPL265W_COP_coated [cytoplasm]

7885. YPL265W_COPII_common_ERGLA_Ypt1p_Uso1p_bug1p_Bet3p_Bet5p_Trs20p_Trs23p_Trs31p_Trs33p COPII fusion (YPL265W_COPII_ERGL_sec_Ypt1p_Uso1p_bug1p_Bet3p_Bet5p_Trs20p_Trs23p_Trs31p_Trs33p_complex)
   H2O [cytoplasm] + GTP [cytoplasm] + YPL265W_COP_coated [cytoplasm] -> H+ [cytoplasm] + phosphate [cytoplasm] + GDP [cytoplasm] + YPL265W [Golgi]

7886. YPL265W mature LDSV Arf1p Sec3p Sec5p Sec6p Sec8p Sec10p Sec15p Exo70p Exo84p Sec4p Chc1p Clc1p (YPL265W_LDSV_sec_Arf1p_Sec3p_Sec5p_Sec6p_Sec8p_Sec10p_Sec15p_Exo70p_Exo84p_Sec4p_Chc1p_Clc1p_complex)
   H2O [cytoplasm] + GTP [cytoplasm] + YPL265W_mature [Golgi] -> H+ [cytoplasm] + phosphate [cytoplasm] + GDP [cytoplasm] + YPL265W_folding [cell envelope]

7887. r_1173_5_fwd_complex_formation
   YPL265W_folding [cell envelope] -> r_1173_5_fwd_complex [cytoplasm]

7888. r_1173_5_rvs_complex_formation
   YPL265W_folding [cell envelope] -> r_1173_5_rvs_complex [cytoplasm]

7889. r_1183_7_fwd_complex_formation
   YPL265W_folding [cell envelope] -> r_1183_7_fwd_complex [cytoplasm]

7890. r_1183_7_rvs_complex_formation
   YPL265W_folding [cell envelope] -> r_1183_7_rvs_complex [cytoplasm]

7891. r_1186_4_fwd_complex_formation
   YPL265W_folding [cell envelope] -> r_1186_4_fwd_complex [cytoplasm]

7892. r_1186_4_rvs_complex_formation
   YPL265W_folding [cell envelope] -> r_1186_4_rvs_complex [cytoplasm]

7893. r_1190_3_fwd_complex_formation
   YPL265W_folding [cell envelope] -> r_1190_3_fwd_complex [cytoplasm]

7894. r_1190_3_rvs_complex_formation
   YPL265W_folding [cell envelope] -> r_1190_3_rvs_complex [cytoplasm]

7895. r_1196_4_fwd_complex_formation
   YPL265W_folding [cell envelope] -> r_1196_4_fwd_complex [cytoplasm]

7896. r_1196_4_rvs_complex_formation
   YPL265W_folding [cell envelope] -> r_1196_4_rvs_complex [cytoplasm]

7897. r_1199_4_fwd_complex_formation
   YPL265W_folding [cell envelope] -> r_1199_4_fwd_complex [cytoplasm]

7898. r_1199_4_rvs_complex_formation
   YPL265W_folding [cell envelope] -> r_1199_4_rvs_complex [cytoplasm]

7899. r_1217_5_fwd_complex_formation
   YPL265W_folding [cell envelope] -> r_1217_5_fwd_complex [cytoplasm]

7900. r_1217_5_rvs_complex_formation
   YPL265W_folding [cell envelope] -> r_1217_5_rvs_complex [cytoplasm]

7901. Importing YPL268W into n (YPL268W_importing_n)
   YPL268W_peptide [cytoplasm] -> YPL268W_peptide [nucleus]

7902. export YPL268W subunit from n (YPL268W_subunit_export_n)
   YPL268W_subunit [nucleus] -> YPL268W_subunit [cytoplasm]

7903. Importing YPL271W into m (YPL271W_importing_m)
   YPL271W_peptide [cytoplasm] -> YPL271W_peptide [mitochondrion]

7904. export YPL271W subunit from m (YPL271W_subunit_export_m)
   YPL271W_subunit [mitochondrion] -> YPL271W_subunit [cytoplasm]

7905. YPL274W_Post_translation_PSTA_sec_BIP_NEFS_complex
   15 H2O [cytoplasm] + 15 ATP [cytoplasm] + YPL274W_translocate_3 [cytoplasm] -> 15 H+ [cytoplasm] + 15 phosphate [cytoplasm] + 15 ADP [cytoplasm] + YPL274W [endoplasmic reticulum]

7906. YPL274W_M9_Survaliancecplx formation of misfoled protein_Yos9p_Hrd1p_Hrd3p (YPL274W_ERADL_sec_Sbh1p_Sss1p_Ssh1p_Cdc48p_Ubx2p_Ufd1p_Npl4p_complex)
   8 Ubiquitin_for_Transfer [cytoplasm] + YPL274W_M9_misf_G5 [endoplasmic reticulum] -> 8 Ubiquitin [cytoplasm] + YPL274W_M9_misf_G6 [cytoplasm]

7907. YPL274W M9 ERAD sec Dsk2p Rad23p Png1p Uba1p complex (YPL274W_ERAD7A_sec_Dsk2p_Rad23p_Png1p_Uba1p_complex)
   YPL274W_M9_misf_G6 [cytoplasm] -> 4 N-acetyl-alpha-D-glucosamine 1-phosphate [cytoplasm] + 14 D-mannose [endoplasmic reticulum] + YPL274W_misfolding [cytoplasm]

7908. YPL274W_M8_COPII_common_ERGLA_Sec12p_Sar1p_Sec23p_Sec24p_Erv29p COPII formation (YPL274W_COPII_ERGL_sec_Sec13p_Sec31p_Sec16p_Sed4p_Sec5p_Sec17p_complex)
   YPL274W_M8_COP_coated [endoplasmic reticulum] -> YPL274W_M8_COP_coated [cytoplasm]

7909. YPL274W_M8_COPII_common_ERGLA_Ypt1p_Uso1p_bug1p_Bet3p_Bet5p_Trs20p_Trs23p_Trs31p_Trs33p COPII fusion (YPL274W_COPII_ERGL_sec_Ypt1p_Uso1p_bug1p_Bet3p_Bet5p_Trs20p_Trs23p_Trs31p_Trs33p_complex)
   H2O [cytoplasm] + GTP [cytoplasm] + YPL274W_M8_COP_coated [cytoplasm] -> H+ [cytoplasm] + phosphate [cytoplasm] + GDP [cytoplasm] + YPL274W_M8 [Golgi]

7910. YPL274W M8 GNG G4 mature LDSV Arf1p Sec3p Sec5p Sec6p Sec8p Sec10p Sec15p Exo70p Exo84p Sec4p Chc1p Clc1p (YPL274W_LDSV_sec_Arf1p_Sec3p_Sec5p_Sec6p_Sec8p_Sec10p_Sec15p_Exo70p_Exo84p_Sec4p_Chc1p_Clc1p_complex)
   H2O [cytoplasm] + GTP [cytoplasm] + YPL274W_M8_GNG_G4_mature [Golgi] -> H+ [cytoplasm] + phosphate [cytoplasm] + GDP [cytoplasm] + YPL274W_folding [cell envelope]

7911. r_1255_complex_formation
   YPL274W_folding [cell envelope] -> r_1255_complex [cytoplasm]

7912. r_1260_6_fwd_complex_formation
   YPL274W_folding [cell envelope] -> r_1260_6_fwd_complex [cytoplasm]

7913. r_1260_6_rvs_complex_formation
   YPL274W_folding [cell envelope] -> r_1260_6_rvs_complex [cytoplasm]

7914. Importing YPR001W into m (YPR001W_importing_m)
   YPR001W_peptide [cytoplasm] -> YPR001W_peptide [mitochondrion]

7915. export YPR001W subunit from m (YPR001W_subunit_export_m)
   YPR001W_subunit [mitochondrion] -> YPR001W_subunit [cytoplasm]

7916. YPR003C_Post_translation_PSTA_sec_BIP_NEFS_complex
   19 H2O [cytoplasm] + 19 ATP [cytoplasm] + YPR003C_translocate_3 [cytoplasm] -> 19 H+ [cytoplasm] + 19 phosphate [cytoplasm] + 19 ADP [cytoplasm] + YPR003C [endoplasmic reticulum]

7917. YPR003C_ERADM_sec_Sbh1p_Sss1p_Ssh1p_Cdc48p_Ubx2p_Ufd1p_Npl4p_complex
   8 Ubiquitin_for_Transfer [cytoplasm] + YPR003C_misf_G5 [endoplasmic reticulum] -> 8 Ubiquitin [cytoplasm] + YPR003C_misf_G6 [cytoplasm]

7918. YPR003C_COPII_common_ERGLA_Sec12p_Sar1p_Sec23p_Sec24p_Erv29p COPII formation (YPR003C_COPII_ERGL_sec_Sec13p_Sec31p_Sec16p_Sed4p_Sec5p_Sec17p_complex)
   YPR003C_COP_coated [endoplasmic reticulum] -> YPR003C_COP_coated [cytoplasm]

7919. YPR003C_COPII_common_ERGLA_Ypt1p_Uso1p_bug1p_Bet3p_Bet5p_Trs20p_Trs23p_Trs31p_Trs33p COPII fusion (YPR003C_COPII_ERGL_sec_Ypt1p_Uso1p_bug1p_Bet3p_Bet5p_Trs20p_Trs23p_Trs31p_Trs33p_complex)
   H2O [cytoplasm] + GTP [cytoplasm] + YPR003C_COP_coated [cytoplasm] -> H+ [cytoplasm] + phosphate [cytoplasm] + GDP [cytoplasm] + YPR003C [Golgi]

7920. YPR003C mature GLER COPI formation Arf1p Gea1p Gea2p Rer1p Erd2p Cop1p Sec26p Sec27p Sec21p Ret2p Sec28p Ret3p (YPR003C_GLER_COPI_formation_sec_Arf1p_Gea1p_Gea2p_Rer1p_Erd2p_Cop1p_Sec26p_Sec27p_Sec21p_Ret2p_Sec28p_Ret3p_complex)
   2 H2O [cytoplasm] + 2 GTP [cytoplasm] + YPR003C_mature [Golgi] -> 2 H+ [cytoplasm] + 2 phosphate [cytoplasm] + 2 GDP [cytoplasm] + YPR003C_mature_COPI_G1 [cytoplasm]

7921. YPR003C mature GLER COPI uncoating and fission Rer1p Ret2p Cop1p Sec27p Sec21p Bet1p (YPR003C_GLER_COPI_uncoating_and_fission_sec_Rer1p_Ret2p_Cop1p_Sec27p_Sec21p_Bet1p_complex)
   YPR003C_mature_COPI_G1 [cytoplasm] -> YPR003C_mature [endoplasmic reticulum]

7922. YPR003C_mature_GLER3_final demand (YPR003C_GLER3_Final_demand)
   YPR003C_mature [endoplasmic reticulum] -> YPR003C_folding [endoplasmic reticulum membrane]

7923. r_4329_fwd_complex_formation
   YPR003C_folding [endoplasmic reticulum membrane] -> r_4329_fwd_complex [cytoplasm]

7924. r_4329_rvs_complex_formation
   YPR003C_folding [endoplasmic reticulum membrane] -> r_4329_rvs_complex [cytoplasm]

7925. Importing YPR006C into m (YPR006C_importing_m)
   YPR006C_peptide [cytoplasm] -> YPR006C_peptide [mitochondrion]

7926. export YPR006C subunit from m (YPR006C_subunit_export_m)
   YPR006C_subunit [mitochondrion] -> YPR006C_subunit [cytoplasm]

7927. Importing YPR011C into m (YPR011C_importing_m)
   YPR011C_peptide [cytoplasm] -> YPR011C_peptide [mitochondrion]

7928. export YPR011C subunit from m (YPR011C_subunit_export_m)
   YPR011C_subunit [mitochondrion] -> YPR011C_subunit [cytoplasm]

7929. Importing YPR020W into m (YPR020W_importing_m)
   YPR020W_peptide [cytoplasm] -> YPR020W_peptide [mitochondrion]

7930. export YPR020W subunit from m (YPR020W_subunit_export_m)
   YPR020W_subunit [mitochondrion] -> YPR020W_subunit [cytoplasm]

7931. Importing YPR021C into m (YPR021C_importing_m)
   YPR021C_peptide [cytoplasm] -> YPR021C_peptide [mitochondrion]

7932. export YPR021C subunit from m (YPR021C_subunit_export_m)
   YPR021C_subunit [mitochondrion] -> YPR021C_subunit [cytoplasm]

7933. YPR026W Signal peptidase (YPR026W_co_translation_TC_sec_SPC_complex)
   H2O [cytoplasm] + YPR026W_translocate_3 [cytoplasm] -> YPR026W [endoplasmic reticulum] + YPR026W_sp [endoplasmic reticulum]

7934. YPR026W_export sp to cytosol (YPR026W_export_sp_to_c)
   YPR026W_sp [endoplasmic reticulum] -> YPR026W_sp [cytoplasm]

7935. YPR026W_M9_Survaliancecplx formation of misfoled protein_Yos9p_Hrd1p_Hrd3p (YPR026W_ERADL_sec_Sbh1p_Sss1p_Ssh1p_Cdc48p_Ubx2p_Ufd1p_Npl4p_complex)
   8 Ubiquitin_for_Transfer [cytoplasm] + YPR026W_M9_misf_G5 [endoplasmic reticulum] -> 8 Ubiquitin [cytoplasm] + YPR026W_M9_misf_G6 [cytoplasm]

7936. YPR026W M9 ERAD sec Dsk2p Rad23p Png1p Uba1p complex (YPR026W_ERAD7A_sec_Dsk2p_Rad23p_Png1p_Uba1p_complex)
   YPR026W_M9_misf_G6 [cytoplasm] -> 56 N-acetyl-alpha-D-glucosamine 1-phosphate [cytoplasm] + 196 D-mannose [endoplasmic reticulum] + YPR026W_misfolding [cytoplasm]

7937. YPR026W_M8_COPII_common_ERGLA_Sec12p_Sar1p_Sec23p_Sec24p_Erv29p COPII formation (YPR026W_COPII_ERGL_sec_Sec13p_Sec31p_Sec16p_Sed4p_Sec5p_Sec17p_complex)
   YPR026W_M8_COP_coated [endoplasmic reticulum] -> YPR026W_M8_COP_coated [cytoplasm]

7938. YPR026W_M8_COPII_common_ERGLA_Ypt1p_Uso1p_bug1p_Bet3p_Bet5p_Trs20p_Trs23p_Trs31p_Trs33p COPII fusion (YPR026W_COPII_ERGL_sec_Ypt1p_Uso1p_bug1p_Bet3p_Bet5p_Trs20p_Trs23p_Trs31p_Trs33p_complex)
   H2O [cytoplasm] + GTP [cytoplasm] + YPR026W_M8_COP_coated [cytoplasm] -> H+ [cytoplasm] + phosphate [cytoplasm] + GDP [cytoplasm] + YPR026W_M8 [Golgi]

7939. YPR026W M8 GNG G4 mature LDSV Arf1p Sec3p Sec5p Sec6p Sec8p Sec10p Sec15p Exo70p Exo84p Sec4p Chc1p Clc1p (YPR026W_LDSV_sec_Arf1p_Sec3p_Sec5p_Sec6p_Sec8p_Sec10p_Sec15p_Exo70p_Exo84p_Sec4p_Chc1p_Clc1p_complex)
   H2O [cytoplasm] + GTP [cytoplasm] + YPR026W_M8_GNG_G4_mature [Golgi] -> H+ [cytoplasm] + phosphate [cytoplasm] + GDP [cytoplasm] + YPR026W_folding [cell envelope]

7940. r_0193_1_complex_formation
   YPR026W_folding [cell envelope] -> r_0193_1_complex [cytoplasm]

7941. YPR036W_Post_translation_PSTA_sec_BIP_NEFS_complex
   12 H2O [cytoplasm] + 12 ATP [cytoplasm] + YPR036W_translocate_3 [cytoplasm] -> 12 H+ [cytoplasm] + 12 phosphate [cytoplasm] + 12 ADP [cytoplasm] + YPR036W [endoplasmic reticulum]

7942. YPR036W_Survaliancecplx formation of misfoled protein_Yos9p_Hrd1p_Hrd3p (YPR036W_ERADL_sec_Sbh1p_Sss1p_Ssh1p_Cdc48p_Ubx2p_Ufd1p_Npl4p_complex)
   8 Ubiquitin_for_Transfer [cytoplasm] + YPR036W_misf_G5 [endoplasmic reticulum] -> 8 Ubiquitin [cytoplasm] + YPR036W_misf_G6 [cytoplasm]

7943. YPR036W_COPII_common_ERGLA_Sec12p_Sar1p_Sec23p_Sec24p_Erv29p COPII formation (YPR036W_COPII_ERGL_sec_Sec13p_Sec31p_Sec16p_Sed4p_Sec5p_Sec17p_complex)
   YPR036W_COP_coated [endoplasmic reticulum] -> YPR036W_COP_coated [cytoplasm]

7944. YPR036W_COPII_common_ERGLA_Ypt1p_Uso1p_bug1p_Bet3p_Bet5p_Trs20p_Trs23p_Trs31p_Trs33p COPII fusion (YPR036W_COPII_ERGL_sec_Ypt1p_Uso1p_bug1p_Bet3p_Bet5p_Trs20p_Trs23p_Trs31p_Trs33p_complex)
   H2O [cytoplasm] + GTP [cytoplasm] + YPR036W_COP_coated [cytoplasm] -> H+ [cytoplasm] + phosphate [cytoplasm] + GDP [cytoplasm] + YPR036W [Golgi]

7945. YPR036W_mature_Direct vacuol transit pathway_Apl6p_Aps3p_Apm3p_Apl5p_Vam3p_Clc1p_Chc1p_Arf1p_Swa2p_Vps1p (YPR036W_ALPtransport_sec_Apl6p_Aps3p_Apm3p_Apl5p_Vam3p_Clc1p_Chc1p_Arf1p_Swa2p_Vps1p_complex)
   4 H2O [cytoplasm] + 4 GTP [cytoplasm] + YPR036W_mature [Golgi] -> 4 H+ [cytoplasm] + 4 phosphate [cytoplasm] + 4 GDP [cytoplasm] + YPR036W_folding [vacuolar membrane]

7946. Importing YPR047W into m (YPR047W_importing_m)
   YPR047W_peptide [cytoplasm] -> YPR047W_peptide [mitochondrion]

7947. export YPR047W subunit from m (YPR047W_subunit_export_m)
   YPR047W_subunit [mitochondrion] -> YPR047W_subunit [cytoplasm]

7948. Importing YPR058W into m (YPR058W_importing_m)
   YPR058W_peptide [cytoplasm] -> YPR058W_peptide [mitochondrion]

7949. export YPR058W subunit from m (YPR058W_subunit_export_m)
   YPR058W_subunit [mitochondrion] -> YPR058W_subunit [cytoplasm]

7950. Importing YPR060C into n (YPR060C_importing_n)
   YPR060C_peptide [cytoplasm] -> YPR060C_peptide [nucleus]

7951. export YPR060C subunit from n (YPR060C_subunit_export_n)
   YPR060C_subunit [nucleus] -> YPR060C_subunit [cytoplasm]

7952. Importing YPR062W into n (YPR062W_importing_n)
   YPR062W_peptide [cytoplasm] -> YPR062W_peptide [nucleus]

7953. export YPR062W subunit from n (YPR062W_subunit_export_n)
   YPR062W_subunit [nucleus] -> YPR062W_subunit [cytoplasm]

7954. Importing YPR069C into n (YPR069C_importing_n)
   YPR069C_peptide [cytoplasm] -> YPR069C_peptide [nucleus]

7955. export YPR069C subunit from n (YPR069C_subunit_export_n)
   YPR069C_subunit [nucleus] -> YPR069C_subunit [cytoplasm]

7956. Importing YPR113W into m (YPR113W_importing_m)
   YPR113W_peptide [cytoplasm] -> YPR113W_peptide [mitochondrion]

7957. export YPR113W subunit from m (YPR113W_subunit_export_m)
   YPR113W_subunit [mitochondrion] -> YPR113W_subunit [cytoplasm]

7958. YPR121W Signal peptidase (YPR121W_co_translation_TC_sec_SPC_complex)
   H2O [cytoplasm] + YPR121W_translocate_3 [cytoplasm] -> YPR121W [endoplasmic reticulum] + YPR121W_sp [endoplasmic reticulum]

7959. YPR121W_export sp to cytosol (YPR121W_export_sp_to_c)
   YPR121W_sp [endoplasmic reticulum] -> YPR121W_sp [cytoplasm]

7960. YPR121W_Survaliancecplx formation of misfoled protein_Yos9p_Hrd1p_Hrd3p (YPR121W_ERADL_sec_Sbh1p_Sss1p_Ssh1p_Cdc48p_Ubx2p_Ufd1p_Npl4p_complex)
   8 Ubiquitin_for_Transfer [cytoplasm] + YPR121W_misf_G5 [endoplasmic reticulum] -> 8 Ubiquitin [cytoplasm] + YPR121W_misf_G6 [cytoplasm]

7961. YPR121W_COPII_common_ERGLA_Sec12p_Sar1p_Sec23p_Sec24p_Erv29p COPII formation (YPR121W_COPII_ERGL_sec_Sec13p_Sec31p_Sec16p_Sed4p_Sec5p_Sec17p_complex)
   YPR121W_COP_coated [endoplasmic reticulum] -> YPR121W_COP_coated [cytoplasm]

7962. YPR121W_COPII_common_ERGLA_Ypt1p_Uso1p_bug1p_Bet3p_Bet5p_Trs20p_Trs23p_Trs31p_Trs33p COPII fusion (YPR121W_COPII_ERGL_sec_Ypt1p_Uso1p_bug1p_Bet3p_Bet5p_Trs20p_Trs23p_Trs31p_Trs33p_complex)
   H2O [cytoplasm] + GTP [cytoplasm] + YPR121W_COP_coated [cytoplasm] -> H+ [cytoplasm] + phosphate [cytoplasm] + GDP [cytoplasm] + YPR121W [Golgi]

7963. YPR121W mature HDSVI Arf1p Pep12p Swa2p Chc1p Clc1p Apl4p Apl2p Apm1p Aps1p (YPR121W_HDSVI_sec_Arf1p_Pep12p_Swa2p_Chc1p_Clc1p_Apl4p_Apl2p_Apm1p_Aps1p_complex)
   H2O [cytoplasm] + GTP [cytoplasm] + YPR121W_mature [Golgi] -> H+ [cytoplasm] + phosphate [cytoplasm] + GDP [cytoplasm] + YPR121W_mature [cell envelope]

7964. YPR121W mature HDSVII Vps1p Chc1p Clc1p (YPR121W_HDSVII_sec_Vps1p_Chc1p_Clc1p_complex)
   H2O [cytoplasm] + GTP [cytoplasm] + YPR121W_mature [cell envelope] -> H+ [cytoplasm] + phosphate [cytoplasm] + GDP [cytoplasm] + YPR121W_folding [extracellular]

7965. r_0561_3_complex_formation
   YPR121W_folding [extracellular] -> r_0561_3_complex [cytoplasm]

7966. r_0903_3_complex_formation
   YPR121W_folding [extracellular] -> r_0903_3_complex [cytoplasm]

7967. YPR138C Signal peptidase (YPR138C_co_translation_TC_sec_SPC_complex)
   H2O [cytoplasm] + YPR138C_translocate_3 [cytoplasm] -> YPR138C [endoplasmic reticulum] + YPR138C_sp [endoplasmic reticulum]

7968. YPR138C_export sp to cytosol (YPR138C_export_sp_to_c)
   YPR138C_sp [endoplasmic reticulum] -> YPR138C_sp [cytoplasm]

7969. YPR138C_Survaliancecplx formation of misfoled protein_Yos9p_Hrd1p_Hrd3p (YPR138C_ERADL_sec_Sbh1p_Sss1p_Ssh1p_Cdc48p_Ubx2p_Ufd1p_Npl4p_complex)
   8 Ubiquitin_for_Transfer [cytoplasm] + YPR138C_misf_G5 [endoplasmic reticulum] -> 8 Ubiquitin [cytoplasm] + YPR138C_misf_G6 [cytoplasm]

7970. YPR138C_COPII_common_ERGLA_Sec12p_Sar1p_Sec23p_Sec24p_Erv29p COPII formation (YPR138C_COPII_ERGL_sec_Sec13p_Sec31p_Sec16p_Sed4p_Sec5p_Sec17p_complex)
   YPR138C_COP_coated [endoplasmic reticulum] -> YPR138C_COP_coated [cytoplasm]

7971. YPR138C_COPII_common_ERGLA_Ypt1p_Uso1p_bug1p_Bet3p_Bet5p_Trs20p_Trs23p_Trs31p_Trs33p COPII fusion (YPR138C_COPII_ERGL_sec_Ypt1p_Uso1p_bug1p_Bet3p_Bet5p_Trs20p_Trs23p_Trs31p_Trs33p_complex)
   H2O [cytoplasm] + GTP [cytoplasm] + YPR138C_COP_coated [cytoplasm] -> H+ [cytoplasm] + phosphate [cytoplasm] + GDP [cytoplasm] + YPR138C [Golgi]

7972. YPR138C mature LDSV Arf1p Sec3p Sec5p Sec6p Sec8p Sec10p Sec15p Exo70p Exo84p Sec4p Chc1p Clc1p (YPR138C_LDSV_sec_Arf1p_Sec3p_Sec5p_Sec6p_Sec8p_Sec10p_Sec15p_Exo70p_Exo84p_Sec4p_Chc1p_Clc1p_complex)
   H2O [cytoplasm] + GTP [cytoplasm] + YPR138C_mature [Golgi] -> H+ [cytoplasm] + phosphate [cytoplasm] + GDP [cytoplasm] + YPR138C_folding [cell envelope]

7973. r_1115_4_fwd_complex_formation
   YPR138C_folding [cell envelope] -> r_1115_4_fwd_complex [cytoplasm]

7974. r_1115_4_rvs_complex_formation
   YPR138C_folding [cell envelope] -> r_1115_4_rvs_complex [cytoplasm]

7975. YPR139C Signal peptidase (YPR139C_co_translation_TC_sec_SPC_complex)
   H2O [cytoplasm] + YPR139C_translocate_3 [cytoplasm] -> YPR139C [endoplasmic reticulum] + YPR139C_sp [endoplasmic reticulum]

7976. YPR139C_export sp to cytosol (YPR139C_export_sp_to_c)
   YPR139C_sp [endoplasmic reticulum] -> YPR139C_sp [cytoplasm]

7977. YPR139C_M9_Survaliancecplx formation of misfoled protein_Yos9p_Hrd1p_Hrd3p (YPR139C_ERADL_sec_Sbh1p_Sss1p_Ssh1p_Cdc48p_Ubx2p_Ufd1p_Npl4p_complex)
   8 Ubiquitin_for_Transfer [cytoplasm] + YPR139C_M9_misf_G5 [endoplasmic reticulum] -> 8 Ubiquitin [cytoplasm] + YPR139C_M9_misf_G6 [cytoplasm]

7978. YPR139C M9 ERAD sec Dsk2p Rad23p Png1p Uba1p complex (YPR139C_ERAD7A_sec_Dsk2p_Rad23p_Png1p_Uba1p_complex)
   YPR139C_M9_misf_G6 [cytoplasm] -> 2 N-acetyl-alpha-D-glucosamine 1-phosphate [cytoplasm] + 7 D-mannose [endoplasmic reticulum] + YPR139C_misfolding [cytoplasm]

7979. YPR139C_M8_COPII_common_ERGLA_Sec12p_Sar1p_Sec23p_Sec24p_Erv29p COPII formation (YPR139C_COPII_ERGL_sec_Sec13p_Sec31p_Sec16p_Sed4p_Sec5p_Sec17p_complex)
   YPR139C_M8_COP_coated [endoplasmic reticulum] -> YPR139C_M8_COP_coated [cytoplasm]

7980. YPR139C_M8_COPII_common_ERGLA_Ypt1p_Uso1p_bug1p_Bet3p_Bet5p_Trs20p_Trs23p_Trs31p_Trs33p COPII fusion (YPR139C_COPII_ERGL_sec_Ypt1p_Uso1p_bug1p_Bet3p_Bet5p_Trs20p_Trs23p_Trs31p_Trs33p_complex)
   H2O [cytoplasm] + GTP [cytoplasm] + YPR139C_M8_COP_coated [cytoplasm] -> H+ [cytoplasm] + phosphate [cytoplasm] + GDP [cytoplasm] + YPR139C_M8 [Golgi]

7981. YPR139C M8 GNG G4 mature transportFromGolgiToOthercompartment (YPR139C_transportFromGolgiToOthercompartment)
   YPR139C_M8_GNG_G4_mature [Golgi] -> YPR139C_folding [cytoplasm]

7982. Importing YPR140W into m (YPR140W_importing_m)
   YPR140W_peptide [cytoplasm] -> YPR140W_peptide [mitochondrion]

7983. export YPR140W subunit from m (YPR140W_subunit_export_m)
   YPR140W_subunit [mitochondrion] -> YPR140W_subunit [cytoplasm]

7984. YPR156C_Post_translation_PSTA_sec_BIP_NEFS_complex
   16 H2O [cytoplasm] + 16 ATP [cytoplasm] + YPR156C_translocate_3 [cytoplasm] -> 16 H+ [cytoplasm] + 16 phosphate [cytoplasm] + 16 ADP [cytoplasm] + YPR156C [endoplasmic reticulum]

7985. YPR156C_Survaliancecplx formation of misfoled protein_Yos9p_Hrd1p_Hrd3p (YPR156C_ERADL_sec_Sbh1p_Sss1p_Ssh1p_Cdc48p_Ubx2p_Ufd1p_Npl4p_complex)
   8 Ubiquitin_for_Transfer [cytoplasm] + YPR156C_misf_G5 [endoplasmic reticulum] -> 8 Ubiquitin [cytoplasm] + YPR156C_misf_G6 [cytoplasm]

7986. YPR156C_COPII_common_ERGLA_Sec12p_Sar1p_Sec23p_Sec24p_Erv29p COPII formation (YPR156C_COPII_ERGL_sec_Sec13p_Sec31p_Sec16p_Sed4p_Sec5p_Sec17p_complex)
   YPR156C_COP_coated [endoplasmic reticulum] -> YPR156C_COP_coated [cytoplasm]

7987. YPR156C_COPII_common_ERGLA_Ypt1p_Uso1p_bug1p_Bet3p_Bet5p_Trs20p_Trs23p_Trs31p_Trs33p COPII fusion (YPR156C_COPII_ERGL_sec_Ypt1p_Uso1p_bug1p_Bet3p_Bet5p_Trs20p_Trs23p_Trs31p_Trs33p_complex)
   H2O [cytoplasm] + GTP [cytoplasm] + YPR156C_COP_coated [cytoplasm] -> H+ [cytoplasm] + phosphate [cytoplasm] + GDP [cytoplasm] + YPR156C [Golgi]

7988. YPR156C mature LDSV Arf1p Sec3p Sec5p Sec6p Sec8p Sec10p Sec15p Exo70p Exo84p Sec4p Chc1p Clc1p (YPR156C_LDSV_sec_Arf1p_Sec3p_Sec5p_Sec6p_Sec8p_Sec10p_Sec15p_Exo70p_Exo84p_Sec4p_Chc1p_Clc1p_complex)
   H2O [cytoplasm] + GTP [cytoplasm] + YPR156C_mature [Golgi] -> H+ [cytoplasm] + phosphate [cytoplasm] + GDP [cytoplasm] + YPR156C_folding [cell envelope]

7989. r_1262_4_fwd_complex_formation
   YPR156C_folding [cell envelope] -> r_1262_4_fwd_complex [cytoplasm]

7990. r_1262_4_rvs_complex_formation
   YPR156C_folding [cell envelope] -> r_1262_4_rvs_complex [cytoplasm]

7991. r_1263_4_fwd_complex_formation
   YPR156C_folding [cell envelope] -> r_1263_4_fwd_complex [cytoplasm]

7992. r_1263_4_rvs_complex_formation
   YPR156C_folding [cell envelope] -> r_1263_4_rvs_complex [cytoplasm]